Organism: Bos taurus
Category: Metabolite Pathway / Metabolic
Propagated by homology from SMP0022833

Summary:
A triglyceride (TG, triacylglycerol, TAG, or triacylglyceride) is an ester derived from glycerol and three fatty acids. Triglycerides are the main constituents of body fat in humans and other animals, as well as vegetable fat. They are also present in the blood to enable the bidirectional transference of adipose fat and blood glucose from the liver, and are a major component of human skin oils. (Wikipedia) De novo biosynthesis of triglycerides is also known as the phosphatidic acid pathway, and it is mainly associated with the liver and adipose tissue. All membrane-localized enzymes are coloured dark green in the image. First, dihydroxyacetone phosphate (or glycerone phosphate) from glycolysis is used by the cytosolic enzyme glycerol-3-phosphate dehydrogenase [NAD(+)] to synthesize sn-glycerol 3-phosphate. Second, the mitochondrial outer membrane enzyme glycerol-3-phosphate acyltransferase esterifies an acyl-group to the sn-1 position of sn-glycerol 3-phosphate to form 1-acyl-sn-glycerol 3-phosphate (lysophosphatidic acid or LPA). The next three steps are localized to the endoplasmic reticulum membrane. The enzyme 1-acyl-sn-glycerol-3-phosphate acyltransferase converts LPA into phosphatidic acid (1,2-diacyl-sn-glycerol 3-phosphate) by esterifying an acyl-group to the sn-2 position of the glycerol backbone. Next, magnesium-dependent phosphatidate phosphatase catalyzes the conversion of phosphatidic acid into diacylglycerol. Last, the enzyme diacylglycerol O-acyltransferase synthesizes triacylglycerol from diacylglycerol and a fatty acyl-CoA.

Proteins:
Glycerol-3-phosphate dehydrogenase [NAD(+)], cytoplasmic (GPD1, Q5EA88)

Metabolites:
Clupanodonoyl-CoA; Coenzyme A; DG(20:1(11Z)/18:3(6Z,9Z,12Z)/0:0); Dihydroxyacetone phosphate; Glycerol 3-phosphate; Gondoyl-CoA; Hydrogen Ion; LysoPA(20:1(11Z)/0:0); NAD; NADH; PA(20:1(11Z)/18:3(6Z,9Z,12Z)); Phosphate; TG(20:1(11Z)/18:3(6Z,9Z,12Z)/22:5(7Z,10Z,13Z,16Z,19Z)); Water; γ-Linolenoyl-CoA

Reactions among these elements:
1. Dihydroxyacetone phosphate + NADH => Glycerol 3-phosphate + NAD; catalyst: Glycerol-3-phosphate dehydrogenase [NAD(+)], cytoplasmic (GPD1)
2. Gondoyl-CoA + Glycerol 3-phosphate => Coenzyme A + LysoPA(20:1(11Z)/0:0); catalyst: Glycerol-3-phosphate acyltransferase (GNPAT)
3. LysoPA(20:1(11Z)/0:0) + γ-Linolenoyl-CoA => Coenzyme A + PA(20:1(11Z)/18:3(6Z,9Z,12Z)); catalyst: 1-Acyl-sn-glycerol-3-phosphate acyltransferase
4. PA(20:1(11Z)/18:3(6Z,9Z,12Z)) + Water => DG(20:1(11Z)/18:3(6Z,9Z,12Z)/0:0) + Phosphate; catalyst: Phosphatidate phosphatase
5. DG(20:1(11Z)/18:3(6Z,9Z,12Z)/0:0) + Clupanodonoyl-CoA => TG(20:1(11Z)/18:3(6Z,9Z,12Z)/22:5(7Z,10Z,13Z,16Z,19Z)) + Coenzyme A; catalyst: Diacylglycerol O-acyltransferase

References:
PMID 16305752, PMID 16276094, PMID 11860120, PMID 19393038, PMID 11827942, PMID 12077321

Pathway: De Novo Triacylglycerol Biosynthesis TG(20:1(11Z)/18:3(6Z,9Z,12Z)/22:5(7Z,10Z,13Z,16Z,19Z)) (SMP0155484)